One subsystem of Lactobacillus johnsonii strain UMNLJ113 (Tjmoutinho/Lactobacillus), a genome-scale metabolic model of Lactobacillus johnsonii: 3 reactions and 2 genes.
The model file names no subsystems; reactions are grouped by the subsystem or pathway that their identifiers have in BiGG, VMH, KEGG or MetaCyc, so a group may be only a fragment of its pathway.

reaction | equation | compartment | EC | gene rule | PMID
L-glutamate 5-semialdehyde dehydratase (spontaneous) | L-Glutamate5-semialdehyde -> H2O + H+ + 1-Pyrroline-5-carboxylate | cytosol | - | - | -
N2-Acetyl-L-ornithine amidohydrolase | H2O + N-Acetylornithine <-> Acetate + Ornithine | cytosol | 3.5.1.14, 3.5.1.16 | 33959_._348_._peg_._502 | -
L-ornithine carboxy-lyase (putrescine-forming) | Ornithine + H+ -> CO2 + Putrescine | cytosol | 4.1.1.17 | 33959_._348_._peg_._1604 | -

Subsystem: Arginine and proline metabolism